One subsystem of Path2Models BMID000000140350, a genome-scale metabolic model of Clavibacter michiganensis subsp. michiganensis (strain NCPPB 382): 17 reactions and 15 genes.
The model assigns no subsystems; reactions are grouped by the KEGG pathway of their KEGG reaction, so a group may be only a fragment of its pathway. Arrows are two-way because the pipeline did not curate directions.

1. isocitrate hydro-lyase (cis-aconitate-forming), EC 4.2.1.3
   H2O + cis-aconitate(3-) ⇌ isocitrate(3-)  (intracellular)
   Genes: CMM_1659

2. citrate hydro-lyase (cis-aconitate-forming), EC 4.2.1.3, 4.2.1.4
   H2O + cis-aconitate(3-) ⇌ citrate  (intracellular)
   Genes: CMM_1659

3. acetyl-CoA:oxaloacetate C-acetyltransferase (thioester-hydrolysing), EC 2.3.3.1, 2.3.3.3, 4.1.3.7
   H2O + acetyl-CoA(4-) + oxaloacetate ⇌ H(+) + CoA + citrate  (intracellular)
   Genes: CMM_2171

4. L-Glutamate:ammonia ligase (ADP-forming), EC 6.3.1.2
   H(+) + L-glutamine zwitterion + ADP + phosphate ⇌ NH4(+) + ATP + L-glutamate  (intracellular)
   Genes: CMM_1634 or CMM_1636 or CMM_0029

5. glycine synthase, EC 1.4.4.2, 1.8.1.4, 2.1.2.10
   glycine + (6S)-5,6,7,8-tetrahydrofolate + NAD(+) ⇌ NADH(2-) + CO(2) + NH4(+) + (6R)-5,10-methylenetetrahydrofolate  (intracellular)
   Genes: CMM_2196 or CMM_2197

6. 5,10-Methylenetetrahydrofolate:glycine hydroxymethyltransferase, EC 2.1.2.1
   (6R)-5,10-methylenetetrahydrofolate + H2O + glycine ⇌ L-serine + (6S)-5,6,7,8-tetrahydrofolate  (intracellular)
   Genes: CMM_2522 or CMM_2197

7. L-Serine:glyoxylate aminotransferase, EC 2.6.1.45
   L-serine + glyoxylate ⇌ glycine + 3-hydroxypyruvate  (intracellular)
   Genes: CMM_2522

8. 10-Formyltetrahydrofolate amidohydrolase, EC 3.5.1.10
   H2O + 10-formyltetrahydrofolate(2-) ⇌ H(+) + formate + (6S)-5,6,7,8-tetrahydrofolate  (intracellular)
   Genes: CMM_2532

9. Glycolate:NAD+ oxidoreductase, EC 1.1.1.26, 1.1.1.29, 1.1.1.79
   H(+) + NADH(2-) + glyoxylate ⇌ glycolate + NAD(+)  (intracellular)
   Genes: CMM_2071

10. Glycolate:oxygen 2-oxidoreductase, EC 1.1.3.-, 1.1.3.15
   hydrogen peroxide + glyoxylate ⇌ glycolate + dioxygen  (intracellular)
   Genes: CMM_2071

11. 2-Phosphoglycolate phosphohydrolase, EC 3.1.3.18
   H2O + 2-phosphonatoglycolate(3-) ⇌ glycolate + phosphate  (intracellular)
   Genes: CMM_2866

12. glycolate:NADP+ oxidoreductase, EC 1.1.1.26, 1.1.1.79
   H(+) + NADPH + glyoxylate ⇌ glycolate + NADP(+)  (intracellular)
   Genes: CMM_2071

13. glycolate:acceptor 2-oxidoreductase, EC 1.1.99.14
   AH2 + glyoxylate ⇌ glycolate + an oxidized electron acceptor  (intracellular)
   Genes: CMM_2071

14. hydrogen-peroxide:hydrogen-peroxide oxidoreductase, EC 1.11.1.21, 1.11.1.6
   2 H2O + dioxygen ⇌ 2 hydrogen peroxide  (intracellular)
   Genes: CMM_0737

15. D-Ribulose 1,5-bisphosphate oxygenase, EC 4.1.1.-, 4.1.1.39
   2 H(+) + 3-phospho-D-glycerate + 2-phosphonatoglycolate(3-) ⇌ D-ribulose 1,5-bisphosphate(4-) + dioxygen  (intracellular)
   Genes: CMM_1520

16. ATP:(R)-glycerate 3-phosphotransferase, EC 2.7.1.31
   H(+) + 3-phospho-D-glycerate + ADP ⇌ D-glycerate + ATP  (intracellular)
   Genes: CMM_2954

17. Propanoyl-CoA:carbon-dioxide ligase (ADP-forming), EC 6.4.1.3
   H(+) + (S)-methylmalonyl-CoA(5-) + ADP + phosphate ⇌ ATP + bicarbonate + propionyl-CoA(4-)  (intracellular)
   Genes: CMM_0999

Genes: CMM_1659, CMM_2171, CMM_1634, CMM_1636, CMM_0029, CMM_2954, CMM_2522, CMM_2197, CMM_0999, CMM_2532, CMM_2071, CMM_2866, CMM_2196, CMM_0737, CMM_1520

Subsystem: Glyoxylate and dicarboxylate metabolism